# Protein export - Burkholderia thailandensis 2002721643
KEGG pathway bthl03060
Organism: Burkholderia thailandensis 2002721643 (Prokaryotes > Bacteria > Betaproteobacteria > Burkholderia)
Genes are placed on KEGG's reference pathway by orthology. The organism may not use every step.
Class: Genetic Information Processing > Folding, sorting and degradation

[Genes]
- secA (BG87_1021): preprotein translocase, SecA subunit [K03070; EC 7.4.2.8]
- secB (BG87_124): protein-export chaperone SecB [K03071]
- secD (BG87_1165): export membrane protein SecD [K03072]
- secE (BG87_804): preprotein translocase, SecE subunit [K03073]
- secF (BG87_1164): export membrane protein SecF [K03074]
- secG (BG87_2833): preprotein translocase, SecG subunit [K03075]
- secY (BG87_838): preprotein translocase, SecY subunit [K03076]
- lepB (BG87_1627): signal peptidase I [K03100; EC 3.4.21.89]
- lspA (BG87_3126): signal peptidase II [K03101; EC 3.4.23.36]
- ffh (BG87_1043): signal recognition particle protein [K03106; EC 3.6.5.4]
- ftsY (BG87_76): signal recognition particle-docking protein FtsY [K03110]
- tatA (BG87_904): twin arginine-targeting translocase, TatA/E family protein [K03116]
- tatB (BG87_905): twin arginine-targeting protein translocase TatB [K03117]
- tatC (BG87_906): twin arginine-targeting protein translocase TatC [K03118]
- yajC (BG87_1166): preprotein translocase, YajC subunit [K03210]
- yidC (BG87_646): membrane protein insertase [K03217]
